GCA_000024265.1 (dienerlab/2026_strain_course): L-tryptophan degradation VI (via tryptamine)
Organism: an organism or community that the file does not name
18 reactions and 1 gene.

- H2O + O2 + Tryptamine => H2O2 + NH3 + Indoleacetaldehyde in the cytosol. Tryptamine:oxygen oxidoreductase(deaminating)(flavin-containing) (EC 1.4.3.4), encoded by CP001726_1_1723.
- H2O + O2 + Tyramine => H2O2 + NH3 + 4-Hydroxyphenylacetaldehyde in the cytosol. Tyramine:oxygen oxidoreductase(deaminating)(flavin-containing) (EC 1.4.3.4), encoded by CP001726_1_1723.
- H2O + O2 + Aminoacetone => H2O2 + NH3 + 2-Oxopropanal in the cytosol. Aminoacetone:oxygen oxidoreductase(deaminating)(flavin-containing) (EC 1.4.3.4), encoded by CP001726_1_1723.
- H2O + O2 + Arterenol => H2O2 + NH3 + 3,4-Dihydroxymandelaldehyde in the cytosol. 4-[(1R)-2-Amino-1-hydroxyethyl]-1,2-benzenediol:oxygen oxidoreductase(deaminating)(flavin-containing) (EC 1.4.3.4), encoded by CP001726_1_1723.
- H2O + O2 + Phenethylamine => H2O2 + NH3 + alpha-Tolualdehyde in the cytosol. Phenethylamine:oxygen oxidoreductase (deaminating) (EC 1.4.3.4), encoded by CP001726_1_1723.
- H2O + O2 + Serotonin => H2O2 + NH3 + 5-Hydroxyindoleacetaldehyde in the cytosol. 5-Hydroxytryptamine:oxygen oxidoreductase(deaminating)(flavin-containing) (EC 1.4.3.4), encoded by CP001726_1_1723.
- H2O + O2 + L-Adrenaline => H2O2 + Methanamine + 3,4-Dihydroxymandelaldehyde in the cytosol. 4-[(1R)-1-Hydroxy-2-(methylamino)ethyl]-1,2-benzenediol:oxygen oxidoreductase(deaminating)(flavin-containing) (EC 1.4.3.4), encoded by CP001726_1_1723.
- H2O + O2 + N-Acetylputrescine => H2O2 + NH3 + N4-Acetylaminobutanal in the cytosol. N-Acetylputrescine:oxygen oxidoreductase(deaminating)(flavin-containing) (EC 1.4.3.4), encoded by CP001726_1_1723.
- H2O + O2 + Dopamine => H2O2 + NH3 + Protocatechuatealdehyde in the cytosol. 4-(2-Aminoethyl)-1,2-benzenediol:oxygen oxidoreductase(deaminating)(flavin-containing) (EC 1.4.3.4), encoded by CP001726_1_1723.
- H2O + O2 + 3-Methylhistamine => H2O2 + NH3 + Methylimidazoleacetaldehyde in the cytosol. N-Methylhistamine:oxygen oxidoreductase (deaminating) (copper-containing) (EC 1.4.3.4), encoded by CP001726_1_1723.
- H2O + O2 + 3-Methoxytyramine => H2O2 + NH3 + 3-Methoxy-4-hydroxyphenylacetaldehyde in the cytosol. 3-Methoxytyramine:oxygen oxidoreductase (deaminating) (copper-containing) (EC 1.4.3.4), encoded by CP001726_1_1723.
- H2O + O2 + L-Normetanephrine => H2O2 + NH3 + 3-Methoxy-4-hydroxyphenylglycolaldehyde in the cytosol. L-Normetanephrine:oxygen oxidoreductase (deaminating) (copper-containing) (EC 1.4.3.4), encoded by CP001726_1_1723.
- H2O + O2 + L-Metanephrine => H2O2 + Methanamine + 3-Methoxy-4-hydroxyphenylglycolaldehyde in the cytosol. L-Metanephrine:oxygen oxidoreductase (deaminating) (flavin-containing) (EC 1.4.3.4), encoded by CP001726_1_1723.
- O2 + 3-Hydroxykynurenamine => H2O2 + NH3 + Quinoline-4,8-diol in the cytosol. 3-Hydroxykynurenamine:oxygen oxidoreductase(deaminating)(flavin-containing) (EC 1.4.3.4), encoded by CP001726_1_1723.
- O2 + 5-Hydroxykynurenamine => H2O2 + NH3 + Quinoline-4,6-diol in the cytosol. 5-Hydroxykynurenamine:oxygen oxidoreductase(deaminating)(flavin-containing) (EC 1.4.3.4), encoded by CP001726_1_1723.
- H2O + O2 + Didemethylcitalopram => H2O2 + NH3 + Citalopram aldehyde in the cytosol. didemethylcitalopram:oxygen oxidoreductase(deaminating)(flavin-containing) (EC 1.4.3.4), encoded by CP001726_1_1723.
- H2O + O2 + Citalopram => H2O2 + Citalopram aldehyde + (CH3)2NH in the cytosol. Citalopram:oxygen oxidoreductase(deaminating)(flavin-containing) (EC 1.4.3.4), encoded by CP001726_1_1723.
- H2O + O2 + Demethylcitalopram => H2O2 + Methanamine + Citalopram aldehyde in the cytosol. Demethylcitalopram:oxygen oxidoreductase(deaminating)(flavin-containing) (EC 1.4.3.4), encoded by CP001726_1_1723.